One subsystem of AGORA2 Enterobacter cloacae EcWSU1, a genome-scale metabolic model of Enterobacter cloacae EcWSU1, version 2.01: 15 reactions and 11 genes.

1. Cytosine Deaminase, EC 3.5.4.1
   cytosine + Water + proton => Ammonium + uracil  (cytosol)
   Genes: g.23417.CDS.4012

2. Pyrimidine-Nucleoside Phosphorylase (Uracil), EC 2.4.2.2, 2.4.2.3
   hydrogenphosphate + Uridine <=> alpha-D-Ribose 1-phosphate + uracil  (cytosol)
   Genes: g.23417.CDS.4480

3. dCTP aminohydrolase (dUMP-forming)
   dCTP + 2 Water => dUMP + Ammonium + Diphosphate  (cytosol)
   Genes: g.23417.CDS.2469

4. 5-Nucleotidase (dUMP), EC 3.1.3.5, 3.1.3.89
   dUMP + Water => Deoxyuridine + hydrogenphosphate  (cytosol)
   Genes: g.23417.CDS.476 or g.23417.CDS.3717

5. Dihydropyrimidinase (5, 6-Dihydrouracil), EC 3.5.2.2
   5,6-dihydrouracil + Water => N-carbamoyl-beta-alaninate + proton  (cytosol)
   Genes: g.23417.CDS.48 or g.23417.CDS.2057

6. Dihydropyrimidinase (Dihydrothymine), EC 3.5.2.2
   5,6-dihydrothymine + Water => 3-Ureidoisobutyrate + proton  (cytosol)
   Genes: g.23417.CDS.2057 or g.23417.CDS.48

7. DUTP Diphosphatase, EC 3.6.1.-, 3.6.1.23, 3.6.1.9
   dUTP + Water => dUMP + proton + Diphosphate  (cytosol)
   Genes: g.23417.CDS.899 or g.23417.CDS.3665

8. 5-Methylcytosine aminohydrolase, EC 3.5.4.1
   5-Methylcytosine + Water + proton => Ammonium + Thymine  (cytosol)
   Genes: g.23417.CDS.4012

9. Thymidine Phosphorylase, EC 2.4.2.2, 2.4.2.4
   hydrogenphosphate + Thymidine <=> 2-Deoxy-D-ribose 1-phosphate + Thymine  (cytosol)
   Genes: g.23417.CDS.74

10. 5-Nucleotidase (UMP), EC 3.1.3.5
   Water + UMP => hydrogenphosphate + Uridine  (cytosol)
   Genes: g.23417.CDS.476

11. 5-Nucleotidase (dCMP), EC 3.1.3.5, 3.1.3.89
   dCMP + Water => Deoxycytidine + hydrogenphosphate  (cytosol)
   Genes: g.23417.CDS.476

12. Deoxycytidine Deaminase, EC 3.5.4.5
   Deoxycytidine + Water + proton => Deoxyuridine + Ammonium  (cytosol)
   Genes: g.23417.CDS.2469 or g.23417.CDS.1209

13. 5-Nucleotidase (CMP), EC 3.1.3.5, 3.1.3.91
   CMP + Water => Cytidine + hydrogenphosphate  (cytosol)
   Genes: g.23417.CDS.476

14. Cytidine Deaminase, EC 3.5.4.5
   Cytidine + Water + proton => Ammonium + Uridine  (cytosol)
   Genes: g.23417.CDS.2469 or g.23417.CDS.1209

15. 5-Nucleotidase (dTMP), EC 3.1.3.35, 3.1.3.5, 3.1.3.89
   dTMP + Water => hydrogenphosphate + Thymidine  (cytosol)
   Genes: g.23417.CDS.476

Subsystem: Pyrimidine catabolism